bin72.mdl (vicru93/Community-scale-metabolic-modelling-in-AD): Histidine metabolism
Organism: an organism or community that the file does not name
14 reactions and 20 genes.
The model file names no subsystems; reactions are grouped by the subsystem or pathway that their identifiers have in BiGG, VMH, KEGG or MetaCyc, so a group may be only a fragment of its pathway.

1. 5-Amino-2-oxopentanoate:2-oxoglutarate aminotransferase (rxn02320_c0), EC 2.6.1.9
   2-Oxoglutarate + L-histidinol-phosphate ⇌ L-Glutamate + imidazole acetol-phosphate  (cytosol)
   Genes: bin72.fa_assembly.RAST.CDS.1712_mRNA and bin72.fa_assembly.RAST.CDS.1712
   Rhea 23747; KEGG R03243; MetaNetX MNXR95852

2. 5-Formiminotetrahydrofolate:L-glutamate N-formiminotransferase (rxn01641_c0), EC 2.1.2.5
   L-Glutamate + 5-Formiminotetrahydrofolate ⇌ Tetrahydrofolate + N-Formimino-L-glutamate  (cytosol)
   Genes: bin72.fa_assembly.RAST.CDS.862 or bin72.fa_assembly.RAST.CDS.862
   Rhea 15100; KEGG R02287; MetaNetX MNXR139093

3. 1-(5-phospho-D-ribosyl)-ATP:diphosphate phospho-alpha-D-ribosyl-transferase (rxn00789_c0), EC 2.4.2.17
   ATP + PRPP → PPi + H+ + Phosphoribosyl-ATP  (cytosol)
   Genes: bin72.fa_assembly.RAST.CDS.1710
   Rhea 18476; KEGG R01071; MetaNetX MNXR139023, MNXR96132

4. Phosphoribosyl-ATP pyrophosphohydrolase (rxn02834_c0), EC 3.6.1.31
   H2O + Phosphoribosyl-ATP → PPi + 2 H+ + Phosphoribosyl-AMP  (cytosol)
   Genes: bin72.fa_assembly.RAST.CDS.1717
   Rhea 22831, 22829; KEGG R04035; MetaNetX MNXR103155, MNXR139237

5. 1-(5-phospho-D-ribosyl)-AMP 1,6-hydrolase (rxn02835_c0), EC 3.5.4.19
   H2O + Phosphoribosyl-AMP ⇌ phosphoribosylformiminoaicar-phosphate  (cytosol)
   Genes: bin72.fa_assembly.RAST.CDS.1717
   Rhea 20052, 20050; KEGG R04037; MetaNetX MNXR103154

6. N-(5'-Phospho-D-ribosylformimino)-5-amino-1- (5''-phospho-D-ribosyl)-4-imidazolecarboxamide ketol-isomerase (rxn03175_c0), EC 5.3.1.16
   H+ + phosphoribosylformiminoaicar-phosphate ⇌ phosphoribulosylformimino-AICAR-phosphate  (cytosol)
   Genes: bin72.fa_assembly.RAST.CDS.1715_mRNA and bin72.fa_assembly.RAST.CDS.1715
   Rhea 15472, 15470; KEGG R04640; MetaNetX MNXR103169

7. Imidazole-glycerol-3-phosphate synthase (rxn03135_c0), EC 4.3.2.10, 4.1.3.-, 2.4.2.-
   L-Glutamine + phosphoribulosylformimino-AICAR-phosphate → L-Glutamate + 2 H+ + D-erythro-imidazol-glycerol-phosphate + AICAR  (cytosol)
   Genes: bin72.fa_assembly.RAST.CDS.1716 and bin72.fa_assembly.RAST.CDS.1716_mRNA and bin72.fa_assembly.RAST.CDS.1714 and bin72.fa_assembly.RAST.CDS.1714_mRNA
   Rhea 24795, 24796; KEGG R04558; MetaNetX MNXR100811

8. D-erythro-1-(Imidazol-4-yl)glycerol 3-phosphate hydro-lyase (rxn02473_c0), EC 4.2.1.19
   D-erythro-imidazol-glycerol-phosphate → H2O + imidazole acetol-phosphate  (cytosol)
   Genes: bin72.fa_assembly.RAST.CDS.1713
   Rhea 11041, 11043; KEGG R03457; MetaNetX MNXR100813

9. L-Histidinol-phosphate phosphohydrolase (rxn02160_c0), EC 3.1.3.15
   H2O + L-histidinol-phosphate → Phosphate + L-Histidinol  (cytosol)
   Genes: bin72.fa_assembly.RAST.CDS.1713
   Rhea 14466, 14468; KEGG R03013; MetaNetX MNXR100642

10. L-Histidinol:NAD+ oxidoreductase (rxn02159_c0), EC 1.1.1.23
   NAD + L-Histidinol ⇌ NADH + H+ + L-Histidinal  (cytosol)
   Genes: bin72.fa_assembly.RAST.CDS.1711_mRNA and bin72.fa_assembly.RAST.CDS.1711
   Rhea 33802, 33800; KEGG R03012; MetaNetX MNXR107887

11. L-Histidinal:NAD+ oxidoreductase (rxn00863_c0), EC 1.1.1.23
   H2O + NAD + L-Histidinal → NADH + 2 H+ + L-Histidine  (cytosol)
   Genes: bin72.fa_assembly.RAST.CDS.1711_mRNA and bin72.fa_assembly.RAST.CDS.1711
   Rhea 33806, 33804; KEGG R01163; MetaNetX MNXR106847

12. L-histidine ammonia-lyase (urocanate-forming) (rxn00867_c0), EC 4.3.1.3
   L-Histidine → NH3 + Urocanate  (cytosol)
   Genes: bin72.fa_assembly.RAST.CDS.866_mRNA and bin72.fa_assembly.RAST.CDS.866
   Rhea 21235, 21233; KEGG R01168; MetaNetX MNXR100639

13. 4,5-Dihydro-4-oxo-5-imidazolepropanoate hydro-lyase (rxn02085_c0), EC 4.2.1.49
   H+ + 4-Imidazolone-5-propanoate ⇌ H2O + Urocanate  (cytosol)
   Genes: bin72.fa_assembly.RAST.CDS.861_mRNA and bin72.fa_assembly.RAST.CDS.861
   Rhea 13104, 13103; KEGG R02914; MetaNetX MNXR105150

14. 4-imidazolone-5-propanoate amidohydrolase (rxn01642_c0), EC 3.5.2.7
   H2O + H+ + 4-Imidazolone-5-propanoate → N-Formimino-L-glutamate  (cytosol)
   Genes: bin72.fa_assembly.RAST.CDS.864_mRNA and bin72.fa_assembly.RAST.CDS.864
   Rhea 23661, 23663; KEGG R02288; MetaNetX MNXR137949